Bile acid metabolism in Escherichia coli KTE217
Subsystem of AGORA2 Escherichia coli KTE217, a genome-scale metabolic model of Escherichia coli KTE217, version 2.01. It holds 6 reactions and 2 genes.

- Cholate + Nicotinamide adenine dinucleotide <-> 3alpha,12alpha-Dihydroxy-7-oxo-5beta-cholanate + proton + Nicotinamide adenine dinucleotide - reduced in the cytosol. 7-alpha-hydroxysteroid dehydrogenase, no gene assigned.
- Cholate [periplasm] + Nicotinamide adenine dinucleotide [cytosol] <-> 3alpha,12alpha-Dihydroxy-7-oxo-5beta-cholanate [periplasm] + proton [cytosol] + Nicotinamide adenine dinucleotide - reduced [cytosol]. 7-alpha hydroxysteroid dehydrogenase, NAD+ dependent, cholate specific, periplasmatic, no gene assigned.
- chenodeoxycholate [periplasm] + Nicotinamide adenine dinucleotide [cytosol] <-> 7-Dehydrochenodeoxycholate [periplasm] + proton [cytosol] + Nicotinamide adenine dinucleotide - reduced [cytosol]. 7-alpha hydroxysteroid dehydrogenase, NAD+ dependent, chenodeoxycholate specific, periplasmatic, no gene assigned.
- Glycodeoxycholic Acid + Water -> deoxycholic acid + Glycine + proton in the periplasm. Glycodeoxycholate hydrolysis by bile salt hydrolase (EC 3.5.1.24), periplasmatic, no gene assigned.
- 3alpha,7alpha,12alpha,24-Tetrahydroxy-5beta-cholestanoyl-CoA + Nicotinamide adenine dinucleotide <-> 3alpha,7alpha,12alpha-trihydroxy-24-oxo-5beta-cholestan-26-oyl-CoA(4-) + proton + Nicotinamide adenine dinucleotide - reduced in the cytosol. rxn03289, encoded by A179_RS22390 or A179_RS07585.
- Water + Taurodeoxycholic acid -> deoxycholic acid + Taurine in the periplasm. Taurodeoxycholate hydrolysis by bile salt hydrolase (EC 3.5.1.24), periplasmatic, no gene assigned.